quinate degradation II in an organism or community that the file does not name
Subsystem of filtered-Reactions.tbl (DriesClose/Validation-PaRMMoSaHN), a genome-scale metabolic model of an organism or community that the file does not name. It holds 5 reactions and 2 genes.

reaction | equation | compartment | EC | gene rule | PMID
rxn01363_c0: L-quinate:NAD+ 3-oxidoreductase | NAD + Quinate <-> H+ + NADH + 5-Dehydroquinate | cytosol | 1.1.1.282 | MAHDIM_09990 | -
rxn02213_c0: 3-Dehydroquinate hydro-lyase | 5-Dehydroquinate -> H2O + 3-Dehydroshikimate | cytosol | 4.2.1.10 | MAHDIM_09260 | -
rxn01740_c0: Shikimate:NADP+ 3-oxidoreductase | NADP + Shikimate <-> H+ + NADPH + 3-Dehydroshikimate | cytosol | 1.1.1.25 | MAHDIM_09990 | -
rxn04662_c0: shikimate:NAD+ 3-oxidoreductase | NAD + Shikimate <-> H+ + NADH + 3-Dehydroshikimate | cytosol | 1.1.1.282 | MAHDIM_09990 | -
rxn04661_c0: L-quinate:NADP+ 3-oxidoreductase | NADP + Quinate <-> H+ + NADPH + 5-Dehydroquinate | cytosol | 1.1.1.282 | MAHDIM_09990 | -